One subsystem of iAPECO1_1312 (pascalaldo/bigg_models_data), a genome-scale metabolic model of an organism or community that the file does not name: 9 reactions and 10 genes.
The model file names no subsystems; reactions are grouped by the subsystem or pathway that their identifiers have in BiGG, VMH, KEGG or MetaCyc, so a group may be only a fragment of its pathway.

reaction | equation | compartment | EC | gene rule | PMID
Glycolaldehyde dehydrogenase | Glycolaldehyde + H2O + Nicotinamide adenine dinucleotide → Glycolate + 2 H+ + Nicotinamide adenine dinucleotide - reduced | cytosol | 1.2.1.21 | APECO1_566 | -
Aminomethyltransferase | 5-Formyltetrahydrofolate + H+ → H2O + 5,10-Methenyltetrahydrofolate | cytosol | 2.1.2.10 | APECO1_3617 | -
methenyltetrahydrofolate cyclohydrolase | H2O + 5,10-Methenyltetrahydrofolate ⇌ 10-Formyltetrahydrofolate + H+ | cytosol | 1.5.1.15, 3.5.4.9 | APECO1_1486 | -
formyltetrahydrofolate deformylase | 10-Formyltetrahydrofolate + H2O → Formate + H+ + 5,6,7,8-Tetrahydrofolate | cytosol | 3.5.1.10 | APECO1_346 | -
formate-tetrahydrofolate ligase | ATP + Formate + 5,6,7,8-Tetrahydrofolate → 10-Formyltetrahydrofolate + ADP + Phosphate | cytosol | 6.3.4.3 | - | -
Glycine Cleavage System | Glycine + Nicotinamide adenine dinucleotide + 5,6,7,8-Tetrahydrofolate → CO2 + 5,10-Methylenetetrahydrofolate + Nicotinamide adenine dinucleotide - reduced + Ammonium | cytosol | 1.4.4.2, 1.8.1.4, 2.1.2.10 | APECO1_3624 and APECO1_3625 and APECO1_3623 and APECO1_1869 | -
methylenetetrahydrofolate dehydrogenase (NADP) | 5,10-Methylenetetrahydrofolate + Nicotinamide adenine dinucleotide phosphate ⇌ 5,10-Methenyltetrahydrofolate + Nicotinamide adenine dinucleotide phosphate - reduced | cytosol | 1.5.1.5 | APECO1_1486 | -
Tetrahydrofolate aminomethyltransferase | H2O + 5,10-Methenyltetrahydrofolate → 5-Formyltetrahydrofolate + H+ | cytosol | 2.1.2.10 | APECO1_3980 | -
5,10-methylenetetrahydrofolate reductase (NADH) | 2 H+ + 5,10-Methylenetetrahydrofolate + Nicotinamide adenine dinucleotide - reduced → 5-Methyltetrahydrofolate + Nicotinamide adenine dinucleotide | cytosol | 1.5.1.20 | APECO1_2525 | -

Genes: APECO1_3617, APECO1_346, APECO1_566, APECO1_3624, APECO1_3625, APECO1_3623, APECO1_1869, APECO1_1486, APECO1_2525, APECO1_3980

Subsystem: Folate Metabolism